model_glucose_p_val_ethanol (bioasp/seed2lp): C4 photosynthetic carbon assimilation cycle, NADP-ME type
Organism: Escherichia coli str. K-12 substr. MG1655
2 reactions.
The model file names no subsystems; reactions are grouped by the subsystem or pathway that their identifiers have in BiGG, VMH, KEGG or MetaCyc, so a group may be only a fragment of its pathway.

Boundary reactions, extracellular space, leaves the system: L-Malate; Pyruvate.